KDO2-Lipid A biosynthesis in Chlamydia pneumoniae AR39
Subsystem of Chlamydophila_pneumoniae_AR39_SEED_model (yw595/SEED), a genome-scale metabolic model of Chlamydia pneumoniae AR39. It holds 11 reactions and 10 genes.
The model file names no subsystems; reactions are grouped by the subsystem or pathway that their identifiers have in BiGG, VMH, KEGG or MetaCyc, so a group may be only a fragment of its pathway.

1. CTP:3-deoxy-D-manno-octulosonate cytidylyltransferase (rxn02405), EC 2.7.7.38
   CTP + KDO → PPi + CMP-KDO  (cytosol)
   Genes: peg.511

2. 3-deoxy-D-manno-octulosonic acid transferase (rxn03439), EC 2.-.-.-
   CMP-KDO + KDO-lipid IV(A) ⇌ CMP + kdo2-lipid iva  (cytosol)
   Genes: peg.595

3. Endotoxin Synthesis (lauroyl transferase) (rxn06865), EC 2.3.1.-
   kdo2-lipid iva + Dodecanoyl-ACP → Lauroyl-KDO2-lipid IV(A) + ACP  (cytosol)
   Genes: peg.652

4. 3-deoxy-D-manno-octulosonic acid transferase (rxn03182), EC 2.-.-.-
   CMP-KDO + Lipid IV(A) ⇌ CMP + KDO-lipid IV(A)  (cytosol)
   Genes: peg.595

5. (R)-3-Hydroxytetradecanoly-[acyl-carrier-protein]:UDP-N-acetyl- (rxn06729), EC 2.3.1.129
   UDP-N-acetylglucosamine + HMA → UDP-3-O-(beta-hydroxymyristoyl)-N-acetylglucosamine + ACP  (cytosol)
   Genes: peg.95

6. UDP-3-O-acetylglucosamine deacetylase (rxn03146), EC 3.5.1.-
   H2O + UDP-3-O-(beta-hydroxymyristoyl)-N-acetylglucosamine ⇌ Acetate + UDP-3-O-(beta-hydroxymyristoyl)-D-glucosamine  (cytosol)
   Genes: peg.93

7. UDP-3-O-(3-hydroxymyristoyl)glucosamine acyltransferase (rxn06723), EC 2.3.1.-
   UDP-3-O-(beta-hydroxymyristoyl)-D-glucosamine + HMA → H+ + UDP-2,3-bis(3-hydroxytetradecanoyl)glucosamine + ACP  (cytosol)
   Genes: peg.444

8. UDP-2,3-bis(3-hydroxytetradecanoyl)-beta-D-glucosamine:2,3-bis-(3- (rxn03159), EC 2.4.1.182
   UDP-2,3-bis(3-hydroxytetradecanoyl)glucosamine + Lipid X ⇌ UDP + Lipid A disaccharide  (cytosol)
   Genes: peg.861

9. ATP:2,3,2',3'-tetrakis(3-hydroxytetradecanoyl)-D-glucosaminyl-beta- (rxn03181), EC 2.7.1.130
   ATP + Lipid A disaccharide ⇌ ADP + Lipid IV(A)  (cytosol)
   Genes: peg.212

10. D-Arabinose-5-phosphate ketol-isomerase (rxn01117), EC 5.3.1.13
   D-Arabinose5-phosphate ⇌ D-Ribulose5-phosphate  (cytosol)
   Genes: peg.215

11. 2-Dehydro-3-deoxy-D-octonate-8-phosphate (rxn02331), EC 4.1.2.16
   H2O + Phosphoenolpyruvate + D-Arabinose5-phosphate → Phosphate + H+ + 3-Deoxy-D-manno-octulosonate8-phosphate  (cytosol)
   Genes: peg.24

Genes: peg.511, peg.95, peg.652, peg.595, peg.212, peg.93, peg.861, peg.215, peg.24, peg.444